(95) Transporter: Inorganics in an organism or community that the file does not name
Subsystem of Model Exported from COBRA Toolbox (Porthmeus/MeMoMe), a genome-scale metabolic model of an organism or community that the file does not name. It holds 3 reactions.

1. CO2 transport via diffusion
   CO2 [extracellular space] <=> CO2 [cytosol]

2. H2Ot5
   H2O [extracellular space] <=> H2O [cytosol]
   Note: GF.2.7.8.5.cpd15794

3. h2s transport (diffusion)
   H2S [extracellular space] => H2S [cytosol]
   Note: GF.3.1.3.27.cpd15795